A KEGG organism pathway
Organism: Bacillus cereus AH187 (Prokaryotes > Bacteria > Bacilli > Bacillus)
The steps and any description are KEGG's general ones. This genome's genes are matched to them by orthology.
Only part of this genome's gene assignments is listed here. (part 3 of 8)

Reaction sequence 21
7. Fumarate <=> (S)-Malate. Reaction R01082 (fumA, fumC), as in step 9 of reaction sequence 2.
8. (S)-Malate <=> Oxaloacetate. Reaction R00342 (mdh), as in step 10 of reaction sequence 2. Alternatively: Reaction R00361 (mqo), as in step 10 of reaction sequence 2.

Reaction sequence 22
1. Phosphoenolpyruvate + D-Erythrose 4-phosphate <=> 2-Dehydro-3-deoxy-D-arabino-heptonate 7-phosphate. Phosphoenolpyruvate + D-Erythrose 4-phosphate + H2O <=> 2-Dehydro-3-deoxy-D-arabino-heptonate 7-phosphate + Orthophosphate (R01826, EC 2.5.1.54). Catalysed by 3-deoxy-7-phosphoheptulonate synthase / chorismate mutase: BCAH187_A3004.
2. 2-Dehydro-3-deoxy-D-arabino-heptonate 7-phosphate <=> 3-Dehydroquinate. 2-Dehydro-3-deoxy-D-arabino-heptonate 7-phosphate <=> 3-Dehydroquinate + Orthophosphate (R03083, EC 4.2.3.4). Catalysed by 3-dehydroquinate synthase: aroB (BCAH187_A1680).
3. 3-Dehydroquinate <=> 3-Dehydroshikimate. 3-Dehydroquinate <=> 3-Dehydroshikimate + H2O (R03084, EC 4.2.1.10). Catalysed by 3-dehydroquinate dehydratase II: aroQ (BCAH187_A4329).
4. 3-Dehydroshikimate <=> Shikimate. Shikimate + NADP+ <=> 3-Dehydroshikimate + NADPH + H+ (R02413, EC 1.1.1.25). Catalysed by shikimate dehydrogenase: aroE (BCAH187_A4467).
5. Shikimate <=> Shikimate 3-phosphate. ATP + Shikimate <=> ADP + Shikimate 3-phosphate (R02412, EC 2.7.1.71). Catalysed by shikimate kinase: aroK (BCAH187_A4366).
6. Shikimate 3-phosphate <=> 5-O-(1-Carboxyvinyl)-3-phosphoshikimate. Phosphoenolpyruvate + Shikimate 3-phosphate <=> Orthophosphate + 5-O-(1-Carboxyvinyl)-3-phosphoshikimate (R03460, EC 2.5.1.19). Catalysed by 3-phosphoshikimate 1-carboxyvinyltransferase: aroA (BCAH187_A3000).
7. 5-O-(1-Carboxyvinyl)-3-phosphoshikimate <=> Chorismate. 5-O-(1-Carboxyvinyl)-3-phosphoshikimate <=> Chorismate + Orthophosphate (R01714, EC 4.2.3.5). Catalysed by chorismate synthase: aroC1 (BCAH187_A1679), aroC2 (BCAH187_A3003).

Reaction sequence 23
1. D-Fructose 6-phosphate <=> D-Glucosamine 6-phosphate. L-Glutamine + D-Fructose 6-phosphate <=> L-Glutamate + D-Glucosamine 6-phosphate (R00768, EC 2.6.1.16). Catalysed by glutamine---fructose-6-phosphate transaminase (isomerizing): glmS (BCAH187_A0203).
2. D-Glucosamine 6-phosphate <=> alpha-D-Glucosamine 1-phosphate. alpha-D-Glucosamine 1-phosphate <=> D-Glucosamine 6-phosphate (R02060, EC 5.4.2.10). Catalysed by phosphoglucosamine mutase: glmM (BCAH187_A0201).
3. alpha-D-Glucosamine 1-phosphate <=> N-Acetyl-alpha-D-glucosamine 1-phosphate. Acetyl-CoA + alpha-D-Glucosamine 1-phosphate <=> CoA + N-Acetyl-alpha-D-glucosamine 1-phosphate (R05332, EC 2.3.1.157). Catalysed by bifunctional UDP-N-acetylglucosamine pyrophosphorylase / glucosamine-1-phosphate N-acetyltransferase: gcaD (BCAH187_A0058).
4. N-Acetyl-alpha-D-glucosamine 1-phosphate <=> UDP-N-acetyl-alpha-D-glucosamine. UTP + N-Acetyl-alpha-D-glucosamine 1-phosphate <=> Diphosphate + UDP-N-acetyl-alpha-D-glucosamine (R00416, EC 2.7.7.23). Catalysed by bifunctional UDP-N-acetylglucosamine pyrophosphorylase / glucosamine-1-phosphate N-acetyltransferase: gcaD.
5. UDP-N-acetyl-alpha-D-glucosamine <=> UDP-N-acetyl-3-(1-carboxyvinyl)-D-glucosamine. Phosphoenolpyruvate + UDP-N-acetyl-alpha-D-glucosamine <=> UDP-N-acetyl-3-(1-carboxyvinyl)-D-glucosamine + Orthophosphate (R00660, EC 2.5.1.7). Catalysed by UDP-N-acetylglucosamine 1-carboxyvinyltransferase: murA1 (BCAH187_A5463), murA2 (BCAH187_A5512).
6. UDP-N-acetyl-3-(1-carboxyvinyl)-D-glucosamine <=> UDP-N-acetylmuramate. UDP-N-acetylmuramate + NAD+ <=> UDP-N-acetyl-3-(1-carboxyvinyl)-D-glucosamine + NADH + H+ (R03191, EC 1.3.1.98). Catalysed by UDP-N-acetylmuramate dehydrogenase: murB1 (BCAH187_A3962), murB2 (BCAH187_A5229). Alternatively: UDP-N-acetylmuramate + NADP+ <=> UDP-N-acetyl-3-(1-carboxyvinyl)-D-glucosamine + NADPH + H+ (R03192, EC 1.3.1.98). Catalysed by UDP-N-acetylmuramate dehydrogenase: murB1, murB2.

Reaction sequence 24
1. Chorismate <=> Anthranilate. Chorismate + Ammonia <=> Anthranilate + Pyruvate + H2O (R00985, EC 4.1.3.27). Catalysed by anthranilate synthase component I: trpE (BCAH187_A1393); anthranilate synthase component II: BCAH187_A1394. Alternatively: Chorismate + L-Glutamine <=> Anthranilate + Pyruvate + L-Glutamate (R00986, EC 4.1.3.27). Catalysed by anthranilate synthase component I: trpE; anthranilate synthase component II: BCAH187_A1394.
2. Anthranilate <=> N-(5-Phospho-D-ribosyl)anthranilate. N-(5-Phospho-D-ribosyl)anthranilate + Diphosphate <=> Anthranilate + 5-Phospho-alpha-D-ribose 1-diphosphate (R01073, EC 2.4.2.18). Catalysed by anthranilate phosphoribosyltransferase: trpD (BCAH187_A1395).
3. N-(5-Phospho-D-ribosyl)anthranilate <=> 1-(2-Carboxyphenylamino)-1-deoxy-D-ribulose 5-phosphate (R03509, EC 5.3.1.24). Catalysed by phosphoribosylanthranilate isomerase: trpF (BCAH187_A1397).
4. 1-(2-Carboxyphenylamino)-1-deoxy-D-ribulose 5-phosphate <=> Indoleglycerol phosphate. 1-(2-Carboxyphenylamino)-1-deoxy-D-ribulose 5-phosphate <=> Indoleglycerol phosphate + CO2 + H2O (R03508, EC 4.1.1.48). Catalysed by indole-3-glycerol phosphate synthase: BCAH187_A1396.
5. Indoleglycerol phosphate <=> L-Tryptophan. L-Serine + Indoleglycerol phosphate <=> L-Tryptophan + D-Glyceraldehyde 3-phosphate + H2O (R02722, EC 4.2.1.20). Catalysed by tryptophan synthase alpha chain: trpA (BCAH187_A1399); tryptophan synthase beta chain: trpB (BCAH187_A1398).

Reaction sequence 25
1. L-Glutamate <=> N-Acetyl-L-glutamate. Acetyl-CoA + L-Glutamate <=> CoA + N-Acetyl-L-glutamate (R00259, EC 2.3.1.1). Catalysed by amino-acid N-acetyltransferase: BCAH187_A0995; glutamate N-acetyltransferase / amino-acid N-acetyltransferase: argJ (BCAH187_A4265).
2. N-Acetyl-L-glutamate <=> N-Acetyl-L-glutamate 5-phosphate. ATP + N-Acetyl-L-glutamate <=> ADP + N-Acetyl-L-glutamate 5-phosphate (R02649, EC 2.7.2.8). Catalysed by acetylglutamate kinase: argB (BCAH187_A4264).
3. N-Acetyl-L-glutamate 5-phosphate <=> N-Acetyl-L-glutamate 5-semialdehyde. N-Acetyl-L-glutamate 5-semialdehyde + Orthophosphate + NADP+ <=> N-Acetyl-L-glutamate 5-phosphate + NADPH + H+ (R03443, EC 1.2.1.38). Catalysed by N-acetyl-gamma-glutamyl-phosphate reductase: argC (BCAH187_A4266).
4. N-Acetyl-L-glutamate 5-semialdehyde <=> N-Acetylornithine. N-Acetylornithine + 2-Oxoglutarate <=> N-Acetyl-L-glutamate 5-semialdehyde + L-Glutamate (R02283, EC 2.6.1.11). Catalysed by acetylornithine/N-succinyldiaminopimelate aminotransferase: BCAH187_A3056, argD (BCAH187_A4263).
5. N-Acetylornithine <=> L-Ornithine. N-Acetylornithine + H2O <=> Acetate + L-Ornithine (R00669, EC 3.5.1.16). Catalysed by acetylornithine deacetylase: BCAH187_A2405. Alternatively: N-Acetylornithine + L-Glutamate <=> L-Ornithine + N-Acetyl-L-glutamate (R02282, EC 2.3.1.35). Catalysed by glutamate N-acetyltransferase / amino-acid N-acetyltransferase: argJ.

Reaction sequence 26
1. Acetyl-CoA + Oxaloacetate <=> Citrate. Reaction R00351 (mmgD, citZ), as in step 1 of reaction sequence 2.
2. Citrate <=> cis-Aconitate. Reaction R01325 (acnA), as in step 2 of reaction sequence 2.
3. cis-Aconitate <=> Isocitrate. Reaction R01900 (acnA), as in step 2 of reaction sequence 2.
4. Isocitrate <=> Glyoxylate. Isocitrate <=> Succinate + Glyoxylate (R00479, EC 4.1.3.1). Catalysed by isocitrate/methylisocitrate lyase: aceA.
5. Acetyl-CoA + Glyoxylate <=> (S)-Malate. (S)-Malate + CoA <=> Acetyl-CoA + H2O + Glyoxylate (R00472, EC 2.3.3.9). Catalysed by malate synthase: aceB (BCAH187_A1286).
6. (S)-Malate <=> Oxaloacetate. Reaction R00342 (mdh), as in step 10 of reaction sequence 2.

Reaction sequence 27
1. L-Methionine <=> S-Adenosyl-L-methionine. Reaction R00177 (metK), as in step 1 of reaction sequence 7.
2. S-Adenosyl-L-methionine <=> S-Adenosyl-L-homocysteine (R10404, EC 2.1.1.-). Catalysed by putative AdoMet-dependent methyltransferase: BCAH187_A4508.
3. S-Adenosyl-L-homocysteine <=> S-Ribosyl-L-homocysteine. S-Adenosyl-L-homocysteine + H2O <=> S-Ribosyl-L-homocysteine + Adenine (R00194, EC 3.2.2.9). Catalysed by adenosylhomocysteine nucleosidase: BCAH187_A2620, BCAH187_A2915, BCAH187_A4507.
4. S-Ribosyl-L-homocysteine <=> L-Homocysteine. S-Ribosyl-L-homocysteine <=> (S)-4,5-Dihydroxypentane-2,3-dione + L-Homocysteine (R01291, EC 4.4.1.21). Catalysed by S-ribosylhomocysteine lyase: luxS (BCAH187_A4931).
5. L-Homocysteine <=> L-Cystathionine. O-Acetyl-L-serine + L-Homocysteine <=> L-Cystathionine + Acetate (R10305, EC 2.5.1.134). Catalysed by cystathionine beta-synthase (O-acetyl-L-serine): cysM (BCAH187_A4506).
6. L-Cystathionine <=> L-Cysteine. L-Cystathionine + H2O <=> L-Cysteine + Ammonia + 2-Oxobutanoate (R01001, EC 4.4.1.1). Catalysed by cystathionine gamma-lyase / homocysteine desulfhydrase: BCAH187_A4505.

Reaction sequence 28
1. UDP <=> dUDP. Reaction R02018 (BCAH187_A1509, BCAH187_A1510, BCAH187_A1511), as in step 7 of reaction sequence 18.
2. dUDP <=> dUTP. Reaction R02331 (BCAH187_A1678), as in step 8 of reaction sequence 18.
3. dUTP <=> dUMP. dUTP + H2O <=> dUMP + Diphosphate (R02100, EC 3.6.1.23). Catalysed by dUTP diphosphatase: BCAH187_A0642.
4. dUMP <=> dTMP. dUMP + 5,10-Methylenetetrahydrofolate <=> Dihydrofolate + dTMP (R02101, EC 2.1.1.45). Catalysed by thymidylate synthase: thyA (BCAH187_A2348).
5. dTMP <=> dTDP. ATP + dTMP <=> ADP + dTDP (R02094, EC 2.7.4.9). Catalysed by dTMP kinase: tmk (BCAH187_A0039).
6. dTDP <=> dTTP. ATP + dTDP <=> ADP + dTTP (R02093, EC 2.7.4.6). Catalysed by nucleoside-diphosphate kinase: BCAH187_A1678.

Reaction sequence 29
1. IMP <=> Xanthosine 5'-phosphate. IMP + NAD+ + H2O <=> Xanthosine 5'-phosphate + NADH + H+ (R01130, EC 1.1.1.205). Catalysed by IMP dehydrogenase: guaB (BCAH187_A0014).
2. Xanthosine 5'-phosphate <=> GMP. ATP + Xanthosine 5'-phosphate + Ammonia <=> AMP + Diphosphate + GMP (R01230, EC 6.3.5.2). Catalysed by GMP synthase (glutamine-hydrolysing): guaA (BCAH187_A0319). Alternatively: ATP + Xanthosine 5'-phosphate + L-Glutamine + H2O <=> AMP + Diphosphate + GMP + L-Glutamate (R01231, EC 6.3.5.2). Catalysed by GMP synthase (glutamine-hydrolysing): guaA.
3. GMP <=> GDP. ATP + GMP <=> ADP + GDP (R00332, EC 2.7.4.8). Catalysed by guanylate kinase: BCAH187_A3919.
4. GDP <=> GTP. ATP + GDP <=> ADP + GTP (R00330, EC 2.7.4.6). Catalysed by nucleoside-diphosphate kinase: BCAH187_A1678.

Reaction sequence 30
1. UMP <=> UDP. ATP + UMP <=> ADP + UDP (R00158, EC 2.7.4.22). Catalysed by uridylate kinase: pyrH1 (BCAH187_A1919), pyrH2 (BCAH187_A3872).
2. UDP <=> UTP. ATP + UDP <=> ADP + UTP (R00156, EC 2.7.4.6). Catalysed by nucleoside-diphosphate kinase: BCAH187_A1678.
3. UTP <=> CTP. ATP + UTP + Ammonia <=> ADP + Orthophosphate + CTP (R00571, EC 6.3.4.2). Catalysed by CTP synthase: pyrG (BCAH187_A5516). Alternatively: ATP + UTP + L-Glutamine + H2O <=> ADP + Orthophosphate + CTP + L-Glutamate (R00573, EC 6.3.4.2). Catalysed by CTP synthase: pyrG.
4. CTP <=> CDP. ATP + CDP <=> ADP + CTP (R00570, EC 2.7.4.6). Catalysed by nucleoside-diphosphate kinase: BCAH187_A1678.

Reaction sequence 31
1. L-Aspartate <=> Iminoaspartate. L-Aspartate + Oxygen <=> Iminoaspartate + Hydrogen peroxide (R00481, EC 1.4.3.16). Catalysed by L-aspartate oxidase: nadB (BCAH187_A4563).
2. Iminoaspartate <=> Quinolinate. Quinolinate + 2 H2O + Orthophosphate <=> Iminoaspartate + Glycerone phosphate (R04292, EC 2.5.1.72). Catalysed by quinolinate synthase: nadA (BCAH187_A4561).
3. Quinolinate <=> Nicotinate D-ribonucleotide. Nicotinate D-ribonucleotide + Diphosphate + CO2 <=> Quinolinate + 5-Phospho-alpha-D-ribose 1-diphosphate (R03348, EC 2.4.2.19). Catalysed by nicotinate-nucleotide pyrophosphorylase (carboxylating): nadC (BCAH187_A4562).
4. Nicotinate D-ribonucleotide <=> Deamino-NAD+. ATP + Nicotinate D-ribonucleotide <=> Diphosphate + Deamino-NAD+ (R03005, EC 2.7.7.18). Catalysed by nicotinate-nucleotide adenylyltransferase: nadD (BCAH187_A4465).
5. Deamino-NAD+ <=> NAD+. ATP + Deamino-NAD+ + Ammonia <=> AMP + Diphosphate + NAD+ (R00189, EC 6.3.1.5). Catalysed by NAD+ synthase: nadE (BCAH187_A2095).

Reaction sequence 32
1. L-Valine <=> 3-Methyl-2-oxobutanoic acid. Reaction R01214 (ilvE1, ilvE2), as in step 5 of reaction sequence 5.
2. 3-Methyl-2-oxobutanoic acid <=> 2-Dehydropantoate. 5,10-Methylenetetrahydrofolate + 3-Methyl-2-oxobutanoic acid + H2O <=> Tetrahydrofolate + 2-Dehydropantoate (R01226, EC 2.1.2.11). Catalysed by 3-methyl-2-oxobutanoate hydroxymethyltransferase: panB (BCAH187_A1706).
3. 2-Dehydropantoate <=> (R)-Pantoate. (R)-Pantoate + NADP+ <=> 2-Dehydropantoate + NADPH + H+ (R02472, EC 1.1.1.169). Catalysed by 2-dehydropantoate 2-reductase: panE1 (BCAH187_A1991), panE2 (BCAH187_A3973).
4. New starting compound: L-Aspartate <=> beta-Alanine. L-Aspartate <=> beta-Alanine + CO2 (R00489, EC 4.1.1.11). Catalysed by aspartate 1-decarboxylase: panD (BCAH187_A1708).
5. (R)-Pantoate + beta-Alanine <=> Pantothenate. ATP + (R)-Pantoate + beta-Alanine <=> AMP + Diphosphate + Pantothenate (R02473, EC 6.3.2.1). Catalysed by pantoate--beta-alanine ligase: panC (BCAH187_A1707).

Reaction sequence 33
1. Pantothenate <=> D-4'-Phosphopantothenate. ATP + Pantothenate <=> ADP + D-4'-Phosphopantothenate (R03018, EC 2.7.1.33). Catalysed by type III pantothenate kinase: coaX (BCAH187_A0077); type II pantothenate kinase: coaA (BCAH187_A2950).
2. D-4'-Phosphopantothenate <=> (R)-4'-Phosphopantothenoyl-L-cysteine. CTP + D-4'-Phosphopantothenate + L-Cysteine <=> CMP + Diphosphate + (R)-4'-Phosphopantothenoyl-L-cysteine (R04231, EC 6.3.2.5). Catalysed by phosphopantothenoylcysteine decarboxylase / phosphopantothenate---cysteine ligase: coaBC (BCAH187_A3917).
3. (R)-4'-Phosphopantothenoyl-L-cysteine <=> Pantetheine 4'-phosphate. (R)-4'-Phosphopantothenoyl-L-cysteine <=> Pantetheine 4'-phosphate + CO2 (R03269, EC 4.1.1.36). Catalysed by phosphopantothenoylcysteine decarboxylase / phosphopantothenate---cysteine ligase: coaBC.
4. Pantetheine 4'-phosphate <=> Dephospho-CoA. ATP + Pantetheine 4'-phosphate <=> Diphosphate + Dephospho-CoA (R03035, EC 2.7.7.3). Catalysed by pantetheine-phosphate adenylyltransferase: coaD (BCAH187_A4041).
5. Dephospho-CoA <=> CoA. ATP + Dephospho-CoA <=> ADP + CoA (R00130, EC 2.7.1.24). Catalysed by dephospho-CoA kinase: BCAH187_A4709.

Reaction sequence 34
1. Pimeloyl-[acyl-carrier protein] <=> 8-Amino-7-oxononanoate. Pimeloyl-[acyl-carrier protein] + L-Alanine <=> 8-Amino-7-oxononanoate + Acyl-carrier protein + CO2 (R10124, EC 2.3.1.47). Catalysed by 8-amino-7-oxononanoate synthase: bioF (BCAH187_A4251).
2. New starting compound: Pimeloyl-CoA <=> 8-Amino-7-oxononanoate. Pimeloyl-CoA + L-Alanine <=> 8-Amino-7-oxononanoate + CoA + CO2 (R03210, EC 2.3.1.47). Catalysed by 8-amino-7-oxononanoate synthase: bioF.
3. 8-Amino-7-oxononanoate <=> 7,8-Diaminononanoate. S-Adenosyl-L-methionine + 8-Amino-7-oxononanoate <=> S-Adenosyl-4-methylthio-2-oxobutanoate + 7,8-Diaminononanoate (R03231, EC 2.6.1.62). Catalysed by adenosylmethionine---8-amino-7-oxononanoate aminotransferase: bioA (BCAH187_A4253).
4. 7,8-Diaminononanoate <=> Dethiobiotin. ATP + 7,8-Diaminononanoate + CO2 <=> ADP + Orthophosphate + Dethiobiotin (R03182, EC 6.3.3.3). Catalysed by dethiobiotin synthetase: bioD (BCAH187_A4252).
5. Dethiobiotin <=> Biotin. Dethiobiotin + Sulfur donor + 2 S-Adenosyl-L-methionine + 2 e- + 2 H+ <=> Biotin + 2 L-Methionine + 2 5'-Deoxyadenosine (R01078, EC 2.8.1.6). Catalysed by biotin synthase: bioB (BCAH187_A4248).

Reaction sequence 35
1. GTP <=> (8S)-3',8-Cyclo-7,8-dihydroguanosine 5'-triphosphate. GTP + S-Adenosyl-L-methionine + Reduced acceptor <=> (8S)-3',8-Cyclo-7,8-dihydroguanosine 5'-triphosphate + 5'-Deoxyadenosine + L-Methionine + Acceptor (R09394, EC 4.1.99.22). Catalysed by GTP 3',8-cyclase: narA1 (BCAH187_A2280), narA2 (BCAH187_A3594), BCAH187_A4861.
2. (8S)-3',8-Cyclo-7,8-dihydroguanosine 5'-triphosphate <=> Precursor Z. (8S)-3',8-Cyclo-7,8-dihydroguanosine 5'-triphosphate + H2O <=> Precursor Z + Diphosphate (R11372, EC 4.6.1.17). Catalysed by cyclic pyranopterin monophosphate synthase: moaC (BCAH187_A4859).
3. Precursor Z <=> Molybdopterin. Precursor Z + 2 Thiocarboxy-[sulfur-carrier protein] <=> Molybdopterin + 2 Sulfur-carrier protein (R09395, EC 2.8.1.12). Catalysed by molybdopterin synthase catalytic subunit: moaE1 (BCAH187_A2283), moaE2 (BCAH187_A3590), moaE3 (BCAH187_A4856).
4. Molybdopterin <=> Adenylated molybdopterin. ATP + Molybdopterin <=> Diphosphate + Adenylated molybdopterin (R09726, EC 2.7.7.75). Catalysed by molybdopterin adenylyltransferase: BCAH187_A4900.
5. Adenylated molybdopterin <=> Molybdoenzyme molybdenum cofactor. Adenylated molybdopterin + Molybdate <=> Molybdoenzyme molybdenum cofactor + AMP + H2O (R09735, EC 2.10.1.1). Catalysed by molybdopterin molybdotransferase: moeA1 (BCAH187_A2282), moeA2 (BCAH187_A3591), moeA3 (BCAH187_A4858).

Reaction sequence 36
1. IMP <=> N6-(1,2-Dicarboxyethyl)-AMP. GTP + IMP + L-Aspartate <=> GDP + Orthophosphate + N6-(1,2-Dicarboxyethyl)-AMP (R01135, EC 6.3.4.4). Catalysed by adenylosuccinate synthase: purA (BCAH187_A5655).
2. N6-(1,2-Dicarboxyethyl)-AMP <=> AMP. N6-(1,2-Dicarboxyethyl)-AMP <=> Fumarate + AMP (R01083, EC 4.3.2.2). Catalysed by adenylosuccinate lyase: purB.
3. AMP <=> ADP. ATP + AMP <=> 2 ADP (R00127, EC 2.7.4.3). Catalysed by adenylate kinase: adk (BCAH187_A0162).
4. ADP <=> ATP. ATP + NDP <=> ADP + Nucleoside triphosphate (R00331, EC 2.7.4.6). Catalysed by nucleoside-diphosphate kinase: BCAH187_A1678.

Reaction sequence 37
1. L-Arginine <=> Agmatine. L-Arginine <=> Agmatine + CO2 (R00566, EC 4.1.1.19). Catalysed by arginine decarboxylase: speA (BCAH187_A4081).
2. Agmatine <=> Putrescine. Agmatine + H2O <=> Putrescine + Urea (R01157, EC 3.5.3.11). Catalysed by agmatinase: BCAH187_A5547.
3. New starting compound: S-Adenosyl-L-methionine <=> S-Adenosylmethioninamine. Reaction R00178 (speD1, speD2), as in step 2 of reaction sequence 7.
4. S-Adenosylmethioninamine + Putrescine <=> Spermidine. Reaction R01920 (BCAH187_A5377, speE), as in step 3 of reaction sequence 7.

Reaction sequence 38
1. Tetrahydrofolate <=> 5,10-Methylenetetrahydrofolate. 5,10-Methylenetetrahydrofolate + Glycine + H2O <=> Tetrahydrofolate + L-Serine (R00945, EC 2.1.2.1). Catalysed by glycine hydroxymethyltransferase: glyA (BCAH187_A5494).
2. 5,10-Methylenetetrahydrofolate <=> 5,10-Methenyltetrahydrofolate. 5,10-Methylenetetrahydrofolate + NADP+ <=> 5,10-Methenyltetrahydrofolate + NADPH (R01220, EC 1.5.1.5). Catalysed by methylenetetrahydrofolate dehydrogenase (NADP+) / methenyltetrahydrofolate cyclohydrolase: folD (BCAH187_A4311).
3. 5,10-Methenyltetrahydrofolate <=> 10-Formyltetrahydrofolate. 5,10-Methenyltetrahydrofolate + H2O <=> 10-Formyltetrahydrofolate + H+ (R01655, EC 3.5.4.9). Catalysed by methylenetetrahydrofolate dehydrogenase (NADP+) / methenyltetrahydrofolate cyclohydrolase: folD.
4. 10-Formyltetrahydrofolate <=> Tetrahydrofolate. Tetrahydrofolate + Formate + ATP <=> ADP + Orthophosphate + 10-Formyltetrahydrofolate (R00943, EC 6.3.4.3). Catalysed by formate--tetrahydrofolate ligase: fhs (BCAH187_A2201).

Reaction sequence 39 (genes listed for only part of it)
1. L-Histidine <=> Urocanate. L-Histidine <=> Urocanate + Ammonia (R01168, EC 4.3.1.3). Catalysed by histidine ammonia-lyase: hutH (BCAH187_A3685).
2. Urocanate <=> 4-Imidazolone-5-propanoate. 4-Imidazolone-5-propanoate <=> Urocanate + H2O (R02914, EC 4.2.1.49). Catalysed by urocanate hydratase: hutU (BCAH187_A3684).
3. 4-Imidazolone-5-propanoate <=> N-Formimino-L-glutamate. 4-Imidazolone-5-propanoate + H2O <=> N-Formimino-L-glutamate (R02288, EC 3.5.2.7). Catalysed by imidazolonepropionase: hutI (BCAH187_A3683).
4. N-Formimino-L-glutamate <=> N-Formyl-L-glutamate. Reaction R02286.
5. N-Formyl-L-glutamate <=> L-Glutamate. Reaction R00525.
Alternative to steps 4-5: N-Formimino-L-glutamate <=> L-Glutamate. N-Formimino-L-glutamate + H2O <=> L-Glutamate + Formamide (R02285, EC 3.5.3.8). Catalysed by formiminoglutamase: hutG (BCAH187_A3682).

Reaction sequence 40
1. Glycine + Lipoylprotein <=> [Protein]-S8-aminomethyldihydrolipoyllysine + CO2 (R03425, EC 1.4.4.2). Catalysed by glycine cleavage system P protein (glycine dehydrogenase) subunit 1: yqhJ (BCAH187_A4357); glycine cleavage system P protein (glycine dehydrogenase) subunit 2: yqhK (BCAH187_A4356).
2. [Protein]-S8-aminomethyldihydrolipoyllysine + Tetrahydrofolate <=> Dihydrolipoylprotein + 5,10-Methylenetetrahydrofolate + Ammonia (R04125, EC 2.1.2.10). Catalysed by glycine cleavage system T protein (aminomethyltransferase): gcvT (BCAH187_A4358).
3. Dihydrolipoylprotein <=> Lipoylprotein. Dihydrolipoylprotein + NAD+ <=> Lipoylprotein + NADH + H+ (R03815, EC 1.8.1.4). Catalysed by dihydrolipoyl dehydrogenase: acoL, pdhD, bfmbC.
4. From the substrate of step 2: Glycine + Tetrahydrofolate <=> Ammonia + 5,10-Methylenetetrahydrofolate. Glycine + Tetrahydrofolate + NAD+ <=> 5,10-Methylenetetrahydrofolate + Ammonia + CO2 + NADH + H+ (R01221, EC 1.4.1.27). Catalysed by glycine cleavage system P protein (glycine dehydrogenase) subunit 1: yqhJ; glycine cleavage system P protein (glycine dehydrogenase) subunit 2: yqhK; dihydrolipoyl dehydrogenase: acoL, pdhD, bfmbC; glycine cleavage system T protein (aminomethyltransferase): gcvT; glycine cleavage system H protein: gcvH (BCAH187_A5133).

Reaction sequence 41
1. 3-Methyl-2-oxobutanoic acid + Acetyl-CoA <=> alpha-Isopropylmalate. alpha-Isopropylmalate + CoA <=> Acetyl-CoA + 3-Methyl-2-oxobutanoic acid + H2O (R01213, EC 2.3.3.13). Catalysed by 2-isopropylmalate synthase: leuA (BCAH187_A1559).
2. alpha-Isopropylmalate => (2R,3S)-3-Isopropylmalate. alpha-Isopropylmalate <=> 2-Isopropylmaleate + H2O (R03968, EC 4.2.1.33). Catalysed by 3-isopropylmalate/(R)-2-methylmalate dehydratase large subunit: leuC (BCAH187_A1561); 3-isopropylmalate/(R)-2-methylmalate dehydratase small subunit: leuD (BCAH187_A1562). Then: (2R,3S)-3-Isopropylmalate <=> 2-Isopropylmaleate + H2O (R04001, EC 4.2.1.33). Catalysed by 3-isopropylmalate/(R)-2-methylmalate dehydratase large subunit: leuC; 3-isopropylmalate/(R)-2-methylmalate dehydratase small subunit: leuD.
3. (2R,3S)-3-Isopropylmalate <=> 4-Methyl-2-oxopentanoate. (2R,3S)-3-Isopropylmalate + NAD+ <=> (2S)-2-Isopropyl-3-oxosuccinate + NADH + H+ (R04426, EC 1.1.1.85). Catalysed by 3-isopropylmalate dehydrogenase: leuB (BCAH187_A1560). Then: 4-Methyl-2-oxopentanoate + CO2 <=> (2S)-2-Isopropyl-3-oxosuccinate (R01652). Non-enzymatic.

Reaction sequence 42 (genes listed for only part of it)
1. Acetyl-CoA <=> Malonyl-CoA. ATP + Acetyl-CoA + HCO3- <=> ADP + Orthophosphate + Malonyl-CoA (R00742, EC 6.4.1.2). Catalysed by acetyl-CoA carboxylase, biotin carboxylase subunit: BCAH187_A2604, accC (BCAH187_A4314); acetyl-CoA carboxylase carboxyl transferase subunit alpha: accA (BCAH187_A4726); acetyl-CoA carboxylase carboxyl transferase subunit beta: accD (BCAH187_A4727); acetyl-CoA carboxylase biotin carboxyl carrier protein: BCAH187_A2605, accB (BCAH187_A4315).
2. Malonyl-CoA <=> Malonyl-[acyl-carrier protein]. Malonyl-CoA + Acyl-carrier protein <=> CoA + Malonyl-[acyl-carrier protein] (R01626, EC 2.3.1.39). Catalysed by [acyl-carrier-protein] S-malonyltransferase: fabD (BCAH187_A3900).
3. From the substrate of step 1: Acetyl-CoA <=> Acetyl-[acyl-carrier protein]. Reaction R01624.
4. Acetyl-[acyl-carrier protein] + Malonyl-[acyl-carrier protein] <=> Acetoacetyl-[acp]. Reaction R04355 (fabF), as in step 1 of reaction sequence 1.
Alternative to steps 3-4: Acetyl-CoA + Malonyl-[acyl-carrier protein] <=> Acetoacetyl-[acp]. Acetyl-CoA + Malonyl-[acyl-carrier protein] <=> Acetoacetyl-[acp] + CoA + CO2 (R10707, EC 2.3.1.180). Catalysed by 3-oxoacyl-[acyl-carrier-protein] synthase III: fabH (BCAH187_A1332), BCAH187_A1949.

Reaction sequence 43
1. D-Glucose 1-phosphate <=> dTDP-glucose. dTTP + D-Glucose 1-phosphate <=> Diphosphate + dTDP-glucose (R02328, EC 2.7.7.24). Catalysed by glucose-1-phosphate thymidylyltransferase: BCAH187_A1373.
2. dTDP-glucose <=> dTDP-4-oxo-6-deoxy-D-glucose. dTDP-glucose <=> dTDP-4-oxo-6-deoxy-D-glucose + H2O (R06513, EC 4.2.1.46). Catalysed by dTDP-glucose 4,6-dehydratase: rfbB (BCAH187_A1375).
3. dTDP-4-oxo-6-deoxy-D-glucose <=> dTDP-4-dehydro-beta-L-rhamnose (R06514, EC 5.1.3.13). Catalysed by dTDP-4-dehydrorhamnose 3,5-epimerase: rfbC (BCAH187_A1374).
4. dTDP-4-dehydro-beta-L-rhamnose <=> dTDP-L-rhamnose. dTDP-L-rhamnose + NADP+ <=> dTDP-4-dehydro-beta-L-rhamnose + NADPH + H+ (R02777, EC 1.1.1.133). Catalysed by dTDP-4-dehydrorhamnose reductase: rfbD (BCAH187_A1376).

Reaction sequence 44 (genes listed for only part of it)
1. D-Glucose 1-phosphate <=> UDP-glucose. UTP + D-Glucose 1-phosphate <=> Diphosphate + UDP-glucose (R00289, EC 2.7.7.9). Catalysed by UTP--glucose-1-phosphate uridylyltransferase: gtaB (BCAH187_A5063), galU (BCAH187_A5449).
2. UDP-glucose <=> Amylose. Reaction R00292.
3. From the substrate of step 1: D-Glucose 1-phosphate <=> ADP-glucose. ATP + D-Glucose 1-phosphate <=> Diphosphate + ADP-glucose (R00948, EC 2.7.7.27). Catalysed by glucose-1-phosphate adenylyltransferase: glgD (BCAH187_A5007), glgC (BCAH187_A5008).
4. ADP-glucose <=> Amylose. ADP-glucose + Amylose <=> ADP + Amylose (R02421, EC 2.4.1.21). Catalysed by starch synthase: glgA (BCAH187_A5006).
5. Amylose <=> Starch (R02110, EC 2.4.1.18). Catalysed by 1,4-alpha-glucan branching enzyme: glgB (BCAH187_A5009).

Reaction sequence 45
1. UDP-N-acetyl-alpha-D-glucosamine <=> UDP-2-acetamido-2,6-dideoxy-beta-L-arabino-hexos-4-ulose. UDP-N-acetyl-alpha-D-glucosamine <=> UDP-2-acetamido-2,6-dideoxy-beta-L-arabino-hexos-4-ulose + H2O (R09697, EC 4.2.1.115). Catalysed by UDP-N-acetylglucosamine 4,6-dehydratase: BCAH187_A5444.
2. UDP-2-acetamido-2,6-dideoxy-beta-L-arabino-hexos-4-ulose <=> UDP-2-acetamido-2,6-dideoxy-beta-L-lyxo-4-hexulose (R12553, EC 1.1.1.367). Catalysed by UDP-2-acetamido-2,6-beta-L-arabino-hexul-4-ose reductase: BCAH187_A5443.
3. UDP-2-acetamido-2,6-dideoxy-beta-L-lyxo-4-hexulose <=> UDP-2-acetamido-2,6-dideoxy-beta-L-talose. UDP-2-acetamido-2,6-dideoxy-beta-L-lyxo-4-hexulose + NADPH + H+ <=> UDP-2-acetamido-2,6-dideoxy-beta-L-talose + NADP+ (R12552, EC 1.1.1.367). Catalysed by UDP-2-acetamido-2,6-beta-L-arabino-hexul-4-ose reductase: BCAH187_A5443.
4. UDP-2-acetamido-2,6-dideoxy-beta-L-talose <=> UDP-N-acetyl-beta-L-fucosamine (R10676, EC 5.1.3.28). Catalysed by UDP-N-acetyl-L-fucosamine synthase: BCAH187_A5442.

Reaction sequence 46
1. L-Ornithine <=> L-Glutamate 5-semialdehyde. L-Ornithine + 2-Oxoglutarate <=> L-Glutamate 5-semialdehyde + L-Glutamate (R00667, EC 2.6.1.13). Catalysed by ornithine--oxo-acid transaminase: rocD (BCAH187_A1307).
2. L-Glutamate 5-semialdehyde <=> (S)-1-Pyrroline-5-carboxylate. L-Glutamate 5-semialdehyde <=> (S)-1-Pyrroline-5-carboxylate + H2O (R03314). Non-enzymatic.
3. (S)-1-Pyrroline-5-carboxylate <=> L-Proline. L-Proline + NAD+ <=> (S)-1-Pyrroline-5-carboxylate + NADH + H+ (R01248, EC 1.5.1.2). Catalysed by pyrroline-5-carboxylate reductase: BCAH187_A0240, proC1 (BCAH187_A3029), proC2 (BCAH187_A3164), proC3 (BCAH187_A4270). Alternatively: L-Proline + NADP+ <=> (S)-1-Pyrroline-5-carboxylate + NADPH + H+ (R01251, EC 1.5.1.2). Catalysed by pyrroline-5-carboxylate reductase: BCAH187_A0240, proC1, proC2, proC3.
4. L-Proline <=> (S)-1-Pyrroline-5-carboxylate. L-Proline + Quinone <=> (S)-1-Pyrroline-5-carboxylate + Hydroquinone (R01253, EC 1.5.5.2). Catalysed by proline dehydrogenase: BCAH187_A0346, BCAH187_A5159.

Reaction sequence 47
1. 5-(2-Hydroxyethyl)-4-methylthiazole <=> 4-Methyl-5-(2-phosphooxyethyl)thiazole. ATP + 5-(2-Hydroxyethyl)-4-methylthiazole <=> ADP + 4-Methyl-5-(2-phosphooxyethyl)thiazole (R04448, EC 2.7.1.50). Catalysed by hydroxyethylthiazole kinase: thiM (BCAH187_A0486).
2. New starting compound: 4-Amino-5-hydroxymethyl-2-methylpyrimidine <=> 4-Amino-2-methyl-5-(phosphooxymethyl)pyrimidine. ATP + 4-Amino-5-hydroxymethyl-2-methylpyrimidine <=> ADP + 4-Amino-2-methyl-5-(phosphooxymethyl)pyrimidine (R03471, EC 2.7.1.49). Catalysed by hydroxymethylpyrimidine/phosphomethylpyrimidine kinase: thiD1 (BCAH187_A0888).
3. 4-Amino-2-methyl-5-(phosphooxymethyl)pyrimidine <=> 4-Amino-5-hydroxymethyl-2-methylpyrimidine diphosphate. ATP + 4-Amino-2-methyl-5-(phosphooxymethyl)pyrimidine <=> ADP + 4-Amino-5-hydroxymethyl-2-methylpyrimidine diphosphate (R04509, EC 2.7.4.7). Catalysed by hydroxymethylpyrimidine/phosphomethylpyrimidine kinase: thiD1.
4. 4-Amino-5-hydroxymethyl-2-methylpyrimidine diphosphate + 4-Methyl-5-(2-phosphooxyethyl)thiazole <=> Thiamin monophosphate. 4-Amino-5-hydroxymethyl-2-methylpyrimidine diphosphate + 4-Methyl-5-(2-phosphooxyethyl)thiazole <=> Diphosphate + Thiamin monophosphate (R03223, EC 2.5.1.3). Catalysed by thiamine-phosphate pyrophosphorylase: thiE (BCAH187_A0487).

Reaction sequence 48
1. Dimethylallyl diphosphate + Isopentenyl diphosphate <=> Geranyl diphosphate. Dimethylallyl diphosphate + Isopentenyl diphosphate <=> Diphosphate + Geranyl diphosphate (R01658, EC 2.5.1.1). Catalysed by geranylgeranyl diphosphate synthase, type II: ispA (BCAH187_A4308).
2. Geranyl diphosphate + Isopentenyl diphosphate <=> trans,trans-Farnesyl diphosphate. Geranyl diphosphate + Isopentenyl diphosphate <=> Diphosphate + trans,trans-Farnesyl diphosphate (R02003, EC 2.5.1.10). Catalysed by geranylgeranyl diphosphate synthase, type II: ispA.

Name of this pathway: Metabolic pathways - Bacillus cereus AH187
KEGG pathway bcr01100
